# Pathogenic Escherichia coli infection - Yersinia pestis Z176003
KEGG pathway ypz05130
Organism: Yersinia pestis Z176003 (Prokaryotes > Bacteria > Enterobacteria > Yersinia)
The steps and any description are KEGG's general ones. This genome's genes are matched to them by orthology.
Class: Human Diseases > Infectious disease: bacterial

Genes
YPZ3_1687: glyceraldehyde 3-phosphate dehydrogenase A [K00134; EC 1.2.1.12]
